Pathway: Nicotinate and nicotinamide metabolism - Psychrobacter sp. PAMC27889
KEGG pathway psyp00760
Organism: Psychrobacter sp. PAMC27889 (Prokaryotes > Bacteria > other Gammaproteobacteria > Psychrobacter)
Derived from the reference map by orthology, which does not show that the pathway is active here.
Only part of this genome's gene assignments is listed here.
Class: Metabolism > Metabolism of cofactors and vitamins

NAD biosynthesis, aspartate => quinolinate => NAD (module M00115, complete in this genome)
1) L-Aspartate => Iminoaspartate. L-Aspartate + Oxygen <=> Iminoaspartate + Hydrogen peroxide (R00481, EC 1.4.3.16). Catalysed by L-aspartate oxidase: E5677_09870.
2) Iminoaspartate => Quinolinate. Quinolinate + 2 H2O + Orthophosphate <=> Iminoaspartate + Glycerone phosphate (R04292, EC 2.5.1.72). Catalysed by quinolinate synthase: nadA (E5677_09865).
3) Quinolinate => Nicotinate D-ribonucleotide. Nicotinate D-ribonucleotide + Diphosphate + CO2 <=> Quinolinate + 5-Phospho-alpha-D-ribose 1-diphosphate (R03348, EC 2.4.2.19). Catalysed by nicotinate-nucleotide pyrophosphorylase (carboxylating): E5677_09855.
4) Nicotinate D-ribonucleotide <=> Deamino-NAD+. ATP + Nicotinate D-ribonucleotide <=> Diphosphate + Deamino-NAD+ (R03005, EC 2.7.7.1, 2.7.7.18). Catalysed by nicotinate-nucleotide adenylyltransferase: E5677_12210; HTH-type transcriptional regulator, transcriptional repressor of NAD biosynthesis genes: nadR (E5677_01995); bifunctional NMN adenylyltransferase/nudix hydrolase: E5677_01160.
5) Deamino-NAD+ => NAD+. ATP + Deamino-NAD+ + L-Glutamine + H2O <=> AMP + Diphosphate + NAD+ + L-Glutamate (R00257, EC 6.3.5.1). Catalysed by NAD+ synthase (glutamine-hydrolysing): E5677_11735.

Further reactions
  Succinate semialdehyde => Succinate. Succinate semialdehyde + NAD+ + H2O <=> Succinate + NADH + H+ (R00713, EC 1.2.1.16). Catalysed by succinate-semialdehyde dehydrogenase / glutarate-semialdehyde dehydrogenase: E5677_03020, E5677_04650, E5677_07220.
  Succinate semialdehyde => Succinate. Succinate semialdehyde + NADP+ + H2O <=> Succinate + NADPH + H+ (R00714, EC 1.2.1.16, 1.2.1.79). Catalysed by succinate-semialdehyde dehydrogenase / glutarate-semialdehyde dehydrogenase: E5677_03020, E5677_04650, E5677_07220.
  Nicotinate D-ribonucleotide <=> Nicotinate. Nicotinate D-ribonucleotide + Diphosphate + ADP + Orthophosphate <=> Nicotinate + 5-Phospho-alpha-D-ribose 1-diphosphate + ATP + H2O + H+ (R01724, EC 6.3.4.21). Catalysed by nicotinate phosphoribosyltransferase: pncB (E5677_08135).
  Nicotinate D-ribonucleotide => Nicotinate D-ribonucleoside. Nicotinate D-ribonucleotide + H2O <=> Nicotinate D-ribonucleoside + Orthophosphate (R03346, EC 3.1.3.5). Catalysed by 5'-nucleotidase: E5677_00895; 5'/3'-nucleotidase: surE (E5677_09630).
  Deamino-NAD+ => Nicotinate D-ribonucleotide. Deamino-NAD+ + H2O <=> AMP + Nicotinate D-ribonucleotide (R03004, EC 3.6.1.22, 3.6.1.9). Catalysed by NAD+ diphosphatase: nudC (E5677_04810); nucleoside triphosphate diphosphatase: mazG (E5677_12740).
  NAD+ => Nicotinamide D-ribonucleotide. NAD+ + H2O <=> AMP + Nicotinamide D-ribonucleotide (R00103, EC 3.6.1.22, 3.6.1.9). Catalysed by NAD+ diphosphatase: nudC; nucleoside triphosphate diphosphatase: mazG.
  Nicotinamide D-ribonucleotide <=> NAD+. ATP + Nicotinamide D-ribonucleotide <=> Diphosphate + NAD+ (R00137, EC 2.7.7.1, 2.7.7.18). Catalysed by nicotinate-nucleotide adenylyltransferase: E5677_12210; HTH-type transcriptional regulator, transcriptional repressor of NAD biosynthesis genes: nadR; bifunctional NMN adenylyltransferase/nudix hydrolase: E5677_01160.
  NAD+ => NADP+. ATP + NAD+ <=> ADP + NADP+ (R00104, EC 2.7.1.23). Catalysed by NAD+ kinase: E5677_09025.
  NAD+ <=> NADP+. NADPH + NAD+ <=> NADP+ + NADH (R00112, EC 1.6.1.1). Catalysed by NAD(P) transhydrogenase: E5677_08405.
  NAD+ => Nicotinamide. NAD+ + Histone N6-acetyl-L-lysine + H2O <=> Nicotinamide + Histone-L-lysine + O-Acetyl-ADP-ribose + H+ (R10633, EC 2.3.1.286). Catalysed by NAD-dependent protein deacetylase/lipoamidase: E5677_10800.
  NAD+ => Nicotinamide. NAD+ + Protein N6-acetyl-L-lysine + H2O <=> Nicotinamide + Protein lysine + O-Acetyl-ADP-ribose + H+ (R10634, EC 2.3.1.286). Catalysed by NAD-dependent protein deacetylase/lipoamidase: E5677_10800.
  NAD+ <=> NADP+. NADPH + NAD+ + H+ <=> NADP+ + NADH + H+ (R13176, EC 7.1.1.1). Catalysed by proton-translocating NAD(P)+ transhydrogenase subunit alpha: E5677_10250, E5677_10255; proton-translocating NAD(P)+ transhydrogenase subunit beta: E5677_10245.
  Nicotinamide D-ribonucleotide <=> Nicotinamide. Nicotinamide D-ribonucleotide + Diphosphate <=> Nicotinamide + 5-Phospho-alpha-D-ribose 1-diphosphate (R01271, EC 2.4.2.12). Catalysed by nicotinamide phosphoribosyltransferase: E5677_01155.
  Nicotinamide D-ribonucleotide => Nicotinamide-beta-riboside. Nicotinamide D-ribonucleotide + H2O <=> Nicotinamide-beta-riboside + Orthophosphate (R02323, EC 3.1.3.5). Catalysed by 5'-nucleotidase: E5677_00895; 5'/3'-nucleotidase: surE.
  Nicotinamide-beta-riboside => Nicotinamide D-ribonucleotide. ATP + Nicotinamide-beta-riboside <=> ADP + Nicotinamide D-ribonucleotide (R02324, EC 2.7.1.22). Catalysed by HTH-type transcriptional regulator, transcriptional repressor of NAD biosynthesis genes: nadR.

Modules complete in this genome
  NAD biosynthesis, aspartate => quinolinate => NAD (M00115)
